Fatty acid degradation in Helicobacter pylori (strain Lithuania75)
Subsystem of Path2Models BMID000000142168, a genome-scale metabolic model of Helicobacter pylori (strain Lithuania75). It holds 2 reactions and 1 gene.
The model assigns no subsystems; reactions are grouped by the KEGG pathway of their KEGG reaction, so a group may be only a fragment of its pathway. Arrows are two-way because the pipeline did not curate directions.

- CoA + 3-oxohexanoyl-CoA <=> acetyl-CoA(4-) + butanoyl-CoA in the intracellular. butanoyl-CoA:acetyl-CoA C-butanoyltransferase (EC 2.3.1.155, 2.3.1.16, 2.3.1.9), encoded by HPLT_03445.
- CoA + acetoacetyl-CoA(4-) <=> 2 acetyl-CoA(4-) in the intracellular. Acetyl-CoA:acetyl-CoA C-acetyltransferase (EC 2.3.1.16, 2.3.1.9), encoded by HPLT_03445.